thiamine formation from pyrithiamine and oxythiamine (yeast) in Pyramidobacter piscolens W5455
Subsystem of Generated by homology with MetaCyc database (JunGeng/Microbiota-D3), a genome-scale metabolic model of Pyramidobacter piscolens W5455. It holds 4 reactions and 2 genes.

- ATP + 5-(2-hydroxyethyl)-4-methylthiazole → ADP + H+ + 4-methyl-5-(2-phosphooxyethyl)thiazole in the system. hydroxyethylthiazole kinase (EC 2.7.1.50), encoded by thiM [WP_009163487.1]. Rhea 24213; KEGG R04448.
- 4-amino-2-methyl-5-(diphosphooxymethyl)pyrimidine + H+ + 4-methyl-5-(2-phosphooxyethyl)thiazole → diphosphate + thiamine phosphate in the system. TMP diphosphorylase;thiamine-phosphate diphosphorylase;thiamine monophosphate pyrophosphorylase;thiamine phosphate synthase (EC 2.5.1.3), encoded by thiE [WP_009165230.1]. Rhea 22329; KEGG R03223.
- ATP + 4-amino-2-methyl-5-pyrimidinemethanol → ADP + 4-amino-2-methyl-5-(phosphooxymethyl)pyrimidine + H+ in the system. HMP kinase;4-amino-2-methyl-5-hydroxymethylpyrimidine kinase;hydroxymethylpyrimidine (HMP) kinase (EC 2.7.1.49), encoded by thiE [WP_009165230.1]. Rhea 23097; KEGG R03471.
- 4-amino-2-methyl-5-(phosphooxymethyl)pyrimidine + ATP → ADP + 4-amino-2-methyl-5-(diphosphooxymethyl)pyrimidine in the system. 4-amino-2-methyl-5-phosphomethylpyrimidine kinase;HMP-P kinase;4-amino-2-methyl-5-hydroxymethylpyrimidine phosphate kinase;hydroxymethylpyrimidine phosphate (HMP-P) kinase (EC 2.7.4.7), encoded by thiE [WP_009165230.1]. Rhea 19894; KEGG R04509.